Cardiolipin Biosynthesis CL(10:0/16:0/17:0/i-21:0) (SMP0178167)

Organism: Homo sapiens
Category: Metabolic

Summary:
Cardiolipin (CL) is an important component of the inner mitochondrial membrane where it constitutes about 20% of the total lipid composition. It is essential for the optimal function of numerous enzymes that are involved in mitochondrial energy metabolism (Wikipedia). Cardiolipin biosynthesis occurs mainly in the mitochondria, but there also exists an alternative synthesis route for CDP-diacylglycerol that takes place in the endoplasmic reticulum. This second route may supplement this pathway. All membrane-localized enzymes are coloured dark green in the image. First, dihydroxyacetone phosphate (or glycerone phosphate) from glycolysis is used by the cytosolic enzyme glycerol-3-phosphate dehydrogenase [NAD(+)] to synthesize sn-glycerol 3-phosphate. Second, the mitochondrial outer membrane enzyme glycerol-3-phosphate acyltransferase esterifies an acyl-group to the sn-1 position of sn-glycerol 3-phosphate to form 1-acyl-sn-glycerol 3-phosphate (lysophosphatidic acid or LPA). Third, the enzyme 1-acyl-sn-glycerol-3-phosphate acyltransferase converts LPA into phosphatidic acid (PA or 1,2-diacyl-sn-glycerol 3-phosphate) by esterifying an acyl-group to the sn-2 position of the glycerol backbone. PA is then transferred to the inner mitochondrial membrane to continue cardiolipin synthesis. Fourth, magnesium-dependent phosphatidate cytidylyltransferase catalyzes the conversion of PA into CDP-diacylglycerol. Fifth, CDP-diacylglycerol--glycerol-3-phosphate 3-phosphatidyltransferase synthesizes phosphatidylglycerophosphate (PGP). Sixth, phosphatidylglycerophosphatase and protein-tyrosine phosphatase dephosphorylates PGP to form phosphatidylglycerol (PG). Last, cardiolipin synthase catalyzes the synthesis of cardiolipin by transferring a phosphatidyl group from a second CDP-diacylglycerol to PG. It requires a divalent metal cation cofactor.

References:
PMID 16678169, PMID 21173190, PMID 22409430, PMID 18238778, PMID 16460752, PMID 24549054, PMID 7772607, PMID 14702039, PMID 17974005